Path2Models BMID000000140578: Steroid hormone biosynthesis
Organism: Mycobacterium sp. (strain Spyr1)
4 reactions and 3 genes.
The model assigns no subsystems; reactions are grouped by the KEGG pathway of their KEGG reaction, so a group may be only a fragment of its pathway. Arrows are two-way because the pipeline did not curate directions.

reaction | equation | compartment | EC | gene rule | PMID
17alpha-Hydroxypregnenolone:NAD+ 3-oxidoreductase | H(+) + NADH(2-) + 17alpha-hydroxyprogesterone ⇌ 17alpha-hydroxypregnenolone + NAD(+) | intracellular | 1.1.1.145, 5.3.3.1 | Mspyr1_14770 | -
3beta-Hydroxyandrost-5-en-17-one:NAD+ 3-oxidoreductase/delta5-delta-4 isomerase | H(+) + NADH(2-) + androstenedione ⇌ dehydroepiandrosterone + NAD(+) | intracellular | 1.1.1.145, 5.3.3.1 | Mspyr1_14770 | -
Pregnenolone:NAD+ 3-oxidoreductase | H(+) + NADH(2-) + progesterone ⇌ pregnenolone + NAD(+) | intracellular | 1.1.1.145, 1.1.1.51, 5.3.3.1 | Mspyr1_14770 | -
Pregnanediol:NAD+ oxidoreductase | H(+) + NADH(2-) + 3beta-hydroxy-5beta-pregnan-20-one ⇌ Pregnanediol + NAD(+) | intracellular | 1.1.1.53 | Mspyr1_26090 or Mspyr1_39040 | -